pyrimidine deoxyribonucleotides de novo biosynthesis I in Dorea formicigenerans ATCC 27755
Subsystem of Generated by homology with MetaCyc database (JunGeng/Microbiota-D3), a genome-scale metabolic model of Dorea formicigenerans ATCC 27755. It holds 3 reactions and 2 genes.

1. dTDP kinase, EC 2.7.4.6
   ATP + dTDP => ADP + dTTP  (system)
   Genes: NQ560_RS01885 [WP_005332354.1]

2. dCDP kinase, EC 2.7.4.6
   ATP + dCDP => ADP + dCTP  (system)
   Genes: NQ560_RS01885 [WP_005332354.1]

3. dTMP synthase;thymidylate synthase;5,10-methylenetetrahydrofolate:dUMP C-methyltransferase, EC 2.1.1.45
   dUMP + (-)CH2H4folate => DIHYDROFOLATE-GLU-N + dTMP  (system)
   Genes: thyA [WP_022279805.1]